One subsystem of AGORA 1.03 Eubacterium cylindroides T2-87, a genome-scale metabolic model of Eubacterium cylindroides T2-87: 8 reactions and 5 genes.

1. 3,4-Dihydroxy-2-butanone-4-phosphate synthase, EC 4.1.99.12
   D-ribulose 5-phosphate(2-) → 3,4-dihydroxy-2-butanone 4-phosphate + Formate + H+  (cytosol)
   Genes: unknown gene and g.3100.peg.1101

2. riboflavin synthase, EC 2.5.1.78, 2.5.1.9
   4-(1-D-Ribitylamino)-5-aminouracil + 3,4-dihydroxy-2-butanone 4-phosphate → 6,7-Dimethyl-8-(1-D-ribityl)lumazine + 2 H2O + phosphate  (cytosol)
   Genes: g.3100.peg.1232

3. GTP cyclohydrolase II
   GTP + 3 H2O → 2,5-Diamino-6-hydroxy-4-(5-phosphoribosylamino)-pyrimidine + Formate + 2 H+ + Diphosphate  (cytosol)
   Genes: g.3100.peg.1101

4. diaminohydroxyphosphoribosylaminopyrimidine deaminase
   2,5-Diamino-6-hydroxy-4-(5-phosphoribosylamino)-pyrimidine + H2O + H+ → 5-Amino-6-(5-phosphoribosylamino)uracil + Ammonium  (cytosol)
   Genes: g.3100.peg.1716 and g.3100.peg.1716

5. 5-amino-6-(5-phosphoribosylamino)uracil reductase, EC 1.1.1.193
   5-Amino-6-(5-phosphoribosylamino)uracil + H+ + NADPH → 5-Amino-6-(5-phosphoribitylamino)uracil + NADP+  (cytosol)
   Genes: g.3100.peg.1716

6. GTP diphosphokinase, EC 2.7.6.5
   ATP + GTP → AMP + Guanosine 3-diphosphate 5-triphosphate + H+  (cytosol)
   Genes: g.3100.peg.498

7. Riboflavin Kinase, EC 2.7.1.26
   ATP + Riboflavin → ADP + FMN + H+  (cytosol)
   Genes: g.3100.peg.1022 and g.3100.peg.1022

8. FMN Adenylyltransferase, EC 2.7.7.2
   ATP + FMN + H+ → FAD + Diphosphate  (cytosol)
   Genes: g.3100.peg.1022 and g.3100.peg.1022

Subsystem: Vitamin B2 metabolism